Amino acid salvage in an organism or community that the file does not name
Subsystem of iJL197 (jclachance/iJL208), a genome-scale metabolic model of an organism or community that the file does not name. It holds 17 reactions and 7 genes.

reaction | equation | compartment | EC | gene rule | PMID
aminopeptidase | L-alanyl-L-aspartate + H2O <-> L-Alanine + L-Aspartate | cytosol | - | Mfl056 or (pepA [Mfl070] and pepA [Mfl071] and pepA [Mfl072]) or map [Mfl145] or Mfl241 or Mfl379 | -
aminopeptidase | H2O + met-L-ala-L <-> L-Alanine + L-Methionine | cytosol | - | Mfl056 or (pepA [Mfl070] and pepA [Mfl071] and pepA [Mfl072]) or map [Mfl145] or Mfl241 or Mfl379 | -
aminopeptidase | ala-L-gln-L + H2O <-> L-Alanine + L-Glutamine | cytosol | - | Mfl056 or (pepA [Mfl070] and pepA [Mfl071] and pepA [Mfl072]) or map [Mfl145] or Mfl241 or Mfl379 | -
aminopeptidase | ala-L-glu-L + H2O <-> L-Alanine + L-Glutamate | cytosol | - | Mfl056 or (pepA [Mfl070] and pepA [Mfl071] and pepA [Mfl072]) or map [Mfl145] or Mfl241 or Mfl379 | -
aminopeptidase | L-alanylglycine + H2O <-> L-Alanine + Glycine | cytosol | - | Mfl056 or (pepA [Mfl070] and pepA [Mfl071] and pepA [Mfl072]) or map [Mfl145] or Mfl241 or Mfl379 | -
aminopeptidase | Alanylhistidine + H2O <-> L-Alanine + L-Histidine | cytosol | - | Mfl056 or (pepA [Mfl070] and pepA [Mfl071] and pepA [Mfl072]) or map [Mfl145] or Mfl241 or Mfl379 | -
aminopeptidase | N-L-Alanyl-L-leucine + H2O <-> L-Alanine + L-Leucine | cytosol | - | Mfl056 or (pepA [Mfl070] and pepA [Mfl071] and pepA [Mfl072]) or map [Mfl145] or Mfl241 or Mfl379 | -
aminopeptidase | N-L-alanyl-L-threonine + H2O <-> L-Alanine + L-Threonine | cytosol | - | Mfl056 or (pepA [Mfl070] and pepA [Mfl071] and pepA [Mfl072]) or map [Mfl145] or Mfl241 or Mfl379 | -
aminopeptidase | glycyl-L-glutamic acid + H2O <-> L-Glutamate + Glycine | cytosol | - | Mfl056 or (pepA [Mfl070] and pepA [Mfl071] and pepA [Mfl072]) or map [Mfl145] or Mfl241 or Mfl379 | -
aminopeptidase | N-Glycyl-L-methionine + H2O <-> Glycine + L-Methionine | cytosol | - | Mfl056 or (pepA [Mfl070] and pepA [Mfl071] and pepA [Mfl072]) or map [Mfl145] or Mfl241 or Mfl379 | -
aminopeptidase | N-glycyl-L-aspartic acid + H2O <-> L-Aspartate + Glycine | cytosol | - | Mfl056 or (pepA [Mfl070] and pepA [Mfl071] and pepA [Mfl072]) or map [Mfl145] or Mfl241 or Mfl379 | -
aminopeptidase | L-Proline, 1-glycyl- + H2O <-> Glycine + L-Proline | cytosol | - | Mfl056 or (pepA [Mfl070] and pepA [Mfl071] and pepA [Mfl072]) or map [Mfl145] or Mfl241 or Mfl379 | -
aminopeptidase | glycyl-L-asparagine + H2O <-> L-Asparagine + Glycine | cytosol | - | Mfl056 or (pepA [Mfl070] and pepA [Mfl071] and pepA [Mfl072]) or map [Mfl145] or Mfl241 or Mfl379 | -
aminopeptidase | L-Glycylglutamine + H2O <-> L-Glutamine + Glycine | cytosol | - | Mfl056 or (pepA [Mfl070] and pepA [Mfl071] and pepA [Mfl072]) or map [Mfl145] or Mfl241 or Mfl379 | -
glycine hydroxymethyltransferase, reversible | L-Serine + 5,6,7,8-Tetrahydrofolate <-> Glycine + H2O + 5,10-Methylenetetrahydrofolate | cytosol | 2.1.2.1 | glyA [Mfl106] | -
membrane alanyl aminopeptidase | Cys-Gly + H2O <-> L-Cysteine + Glycine | cytosol | - | - | -
pyrroline-5-carboxylate reductase | 1-Pyrroline-5-carboxylate + 2 H+ + NADPH -> NADP+ + L-Proline | cytosol | 1.5.1.2 | Mfl045 | -

Genes: Mfl056, pepA, map, Mfl241, Mfl379, glyA, Mfl045